Pathway: Metabolic pathways - Methanothermus sociabilis JCM 10723
KEGG pathway msoc01100
Organism: Methanothermus sociabilis JCM 10723 (Prokaryotes > Archaea > Methanobacteriota > Methanobacteriales)
Projected from a reference pathway through KEGG orthologs, so not all of it need apply to this organism.
Only part of this genome's gene assignments is listed here.
Class: Pathway map

Methanogenesis, CO2 => methane (module M00567, complete in this genome):
(1) CO2 <=> Formylmethanofuran. Reaction R03015.
(2) Formylmethanofuran <=> 5-Formyl-5,6,7,8-tetrahydromethanopterin. Reaction R03390.
(3) 5-Formyl-5,6,7,8-tetrahydromethanopterin <=> 5,10-Methenyltetrahydromethanopterin. Reaction R03464.
(4) 5,10-Methenyltetrahydromethanopterin <=> 5,10-Methylenetetrahydromethanopterin. Reaction R04456 or R04455.
(5) 5,10-Methylenetetrahydromethanopterin <=> 5-Methyl-5,6,7,8-tetrahydromethanopterin. 5,10-Methylenetetrahydromethanopterin + Reduced coenzyme F420 <=> 5-Methyl-5,6,7,8-tetrahydromethanopterin + Coenzyme F420 (R04464, EC 1.5.98.2). Catalysed by 5,10-methylenetetrahydromethanopterin reductase: mer (JCM10723_12940).
(6) 5-Methyl-5,6,7,8-tetrahydromethanopterin + Coenzyme M => 2-(Methylthio)ethanesulfonate. 5-Methyl-5,6,7,8-tetrahydromethanopterin + Coenzyme M + 2 Sodium cation(side 1) <=> 5,6,7,8-Tetrahydromethanopterin + 2-(Methylthio)ethanesulfonate + 2 Sodium cation(side 2) (R04347, EC 7.2.1.4). Catalysed by tetrahydromethanopterin S-methyltransferase subunit A: mtrA (JCM10723_04820); tetrahydromethanopterin S-methyltransferase subunit C: mtrC (JCM10723_04840); tetrahydromethanopterin S-methyltransferase subunit D: mtrD (JCM10723_04850); tetrahydromethanopterin S-methyltransferase subunit E: mtrE (JCM10723_04860); tetrahydromethanopterin S-methyltransferase subunit F: mtrF (JCM10723_04810).
(7) 2-(Methylthio)ethanesulfonate + Coenzyme B <=> Methane + Coenzyme M 7-mercaptoheptanoylthreonine-phosphate heterodisulfide. Reaction R04541.
(8) Coenzyme M 7-mercaptoheptanoylthreonine-phosphate heterodisulfide <=> Coenzyme B + Coenzyme M. Coenzyme B + Coenzyme M + 2 Oxidized ferredoxin <=> Coenzyme M 7-mercaptoheptanoylthreonine-phosphate heterodisulfide + 2 Reduced ferredoxin + 2 H+ (R11931, EC 1.8.7.3). Catalysed by heterodisulfide reductase subunit C2: hdrC (JCM10723_04190). Alternatively: Coenzyme B + Coenzyme M + 2 Coenzyme F420 + 2 Reduced ferredoxin + 2 H+ <=> Coenzyme M 7-mercaptoheptanoylthreonine-phosphate heterodisulfide + 2 Reduced coenzyme F420 + 2 Oxidized ferredoxin (R11928, EC 1.8.98.4). Catalysed by heterodisulfide reductase subunit C2: hdrC. Alternatively: Coenzyme B + Coenzyme M + 2 Reduced ferredoxin + 2 H+ <=> Coenzyme M 7-mercaptoheptanoylthreonine-phosphate heterodisulfide + 2 Oxidized ferredoxin + 2 Hydrogen (R11943, EC 1.8.98.5). Catalysed by heterodisulfide reductase subunit C2: hdrC. Alternatively: Coenzyme B + Coenzyme M + 2 Reduced ferredoxin + 2 CO2 + 2 H+ <=> Coenzyme M 7-mercaptoheptanoylthreonine-phosphate heterodisulfide + 2 Oxidized ferredoxin + 2 Formate (R11944, EC 1.8.98.6). Catalysed by heterodisulfide reductase subunit C2: hdrC.

Coenzyme M biosynthesis (module M00358, complete in this genome):
(1) Phosphoenolpyruvate <=> (2R)-O-Phospho-3-sulfolactate. (2R)-O-Phospho-3-sulfolactate <=> Sulfite + Phosphoenolpyruvate (R07476, EC 4.4.1.19). Catalysed by phosphosulfolactate synthase: comA (JCM10723_07660).
(2) (2R)-O-Phospho-3-sulfolactate <=> (2R)-3-Sulfolactate. (2R)-O-Phospho-3-sulfolactate + H2O <=> (2R)-3-Sulfolactate + Orthophosphate (R05789, EC 3.1.3.71). Catalysed by 2-phosphosulfolactate phosphatase: comB (JCM10723_09530).
(3) (2R)-3-Sulfolactate <=> 3-Sulfopyruvate. Reaction R07136.
(4) 3-Sulfopyruvate <=> Sulfoacetaldehyde. 3-Sulfopyruvate <=> Sulfoacetaldehyde + CO2 (R05774, EC 4.1.1.79). Catalysed by sulfopyruvate decarboxylase subunit alpha: comD (JCM10723_00880).
(5) Sulfoacetaldehyde <=> Coenzyme M. Reaction R09153.

Further reactions:
  Succinate <=> Succinyl-CoA. ATP + Succinate + CoA <=> ADP + Orthophosphate + Succinyl-CoA (R00405, EC 6.2.1.5). Catalysed by succinyl-CoA synthetase alpha subunit: sucD (JCM10723_10310); succinyl-CoA synthetase beta subunit: sucC (JCM10723_10520).
  D-Glyceraldehyde 3-phosphate <=> Glycerone phosphate (R01015, EC 5.3.1.1). Catalysed by triosephosphate isomerase (TIM): tpiA (JCM10723_11770).
  S-Methyl-5-thio-D-ribose 1-phosphate <=> S-Methyl-5-thio-D-ribulose 1-phosphate (R04420, EC 5.3.1.23). Catalysed by methylthioribose-1-phosphate isomerase: mtnA (JCM10723_09010).
  Sirohydrochlorin <=> Cobalt-sirohydrochlorin. Sirohydrochlorin + Cobalt ion <=> Cobalt-sirohydrochlorin + 2 H+ (R05807, EC 4.99.1.3). Catalysed by sirohydrochlorin cobalto/nickelchelatase: cfbA (JCM10723_06660).
  Cobalt-sirohydrochlorin <=> Cobalt-factor III. Cobalt-sirohydrochlorin + S-Adenosyl-L-methionine <=> Cobalt-factor III + S-Adenosyl-L-homocysteine (R05808, EC 2.1.1.151). Catalysed by precorrin-2/cobalt-factor-2 C20-methyltransferase: cobI (JCM10723_11820).
  Cobalt-precorrin 5B <=> Cobalt-precorrin 6. Cobalt-precorrin 5B + S-Adenosyl-L-methionine <=> Cobalt-precorrin 6 + S-Adenosyl-L-homocysteine (R07773, EC 2.1.1.195). Catalysed by cobalt-precorrin-5B (C1)-methyltransferase: cbiD (JCM10723_03840).
  5'-Phosphoribosyl-N-formylglycinamide <=> 2-(Formamido)-N1-(5'-phosphoribosyl)acetamidine. ATP + 5'-Phosphoribosyl-N-formylglycinamide + L-Glutamine + H2O <=> ADP + Orthophosphate + 2-(Formamido)-N1-(5'-phosphoribosyl)acetamidine + L-Glutamate (R04463, EC 6.3.5.3). Catalysed by phosphoribosylformylglycinamidine synthase subunit PurL: purL (JCM10723_08270).
  2-(Formamido)-N1-(5'-phosphoribosyl)acetamidine <=> Aminoimidazole ribotide. ATP + 2-(Formamido)-N1-(5'-phosphoribosyl)acetamidine <=> ADP + Orthophosphate + Aminoimidazole ribotide (R04208, EC 6.3.3.1). Catalysed by phosphoribosylformylglycinamidine cyclo-ligase: purM (JCM10723_00900).
  (R)-Mevalonate <=> (R)-5-Phosphomevalonate. ATP + (R)-Mevalonate <=> ADP + (R)-5-Phosphomevalonate (R02245, EC 2.7.1.36). Catalysed by mevalonate kinase: mvk (JCM10723_05990).
  3-Phospho-D-glycerate <=> 2-Phospho-D-glycerate. 2-Phospho-D-glycerate <=> 3-Phospho-D-glycerate (R01518, EC 5.4.2.12). Catalysed by 2,3-bisphosphoglycerate-independent phosphoglycerate mutase: JCM10723_01220.
  Precorrin 2 <=> Precorrin 3A. S-Adenosyl-L-methionine + Precorrin 2 <=> S-Adenosyl-L-homocysteine + Precorrin 3A + H+ (R03948, EC 2.1.1.130). Catalysed by precorrin-2/cobalt-factor-2 C20-methyltransferase: cobI.
  3-(Imidazol-4-yl)-2-oxopropyl phosphate <=> L-Histidinol phosphate. L-Histidinol phosphate + 2-Oxoglutarate <=> 3-(Imidazol-4-yl)-2-oxopropyl phosphate + L-Glutamate (R03243, EC 2.6.1.9). Catalysed by histidinol-phosphate aminotransferase: hisC (JCM10723_11480).
  L-Glutamate <=> L-Glutamyl-tRNA(Glu). tRNA(Glu) + L-Glutamate + ATP <=> L-Glutamyl-tRNA(Glu) + Diphosphate + AMP (R05578, EC 6.1.1.17). Catalysed by glutamyl-tRNA synthetase: gltX (JCM10723_06040).
  L-Glutamyl-tRNA(Glu) <=> (S)-4-Amino-5-oxopentanoate. L-Glutamyl-tRNA(Glu) + NADPH + H+ <=> (S)-4-Amino-5-oxopentanoate + tRNA(Glu) + NADP+ (R04109, EC 1.2.1.70). Catalysed by glutamyl-tRNA reductase: hemA (JCM10723_00110).
  6,7-Dimethyl-8-(D-ribityl)lumazine <=> Riboflavin. 2 6,7-Dimethyl-8-(D-ribityl)lumazine <=> Riboflavin + 5-Amino-6-(1-D-ribitylamino)uracil (R00066, EC 2.5.1.9). Catalysed by riboflavin synthase: ribC (JCM10723_12200).
  Thiamin monophosphate <=> Thiamin diphosphate. ATP + Thiamin monophosphate <=> ADP + Thiamin diphosphate (R00617, EC 2.7.4.16). Catalysed by thiamine-monophosphate kinase: thiL (JCM10723_06640).
  (2S,4S)-4-Hydroxy-2,3,4,5-tetrahydrodipicolinate <=> 2,3,4,5-Tetrahydrodipicolinate. 2,3,4,5-Tetrahydrodipicolinate + NAD+ + H2O <=> (2S,4S)-4-Hydroxy-2,3,4,5-tetrahydrodipicolinate + NADH + H+ (R04198, EC 1.17.1.8). Catalysed by 4-hydroxy-tetrahydrodipicolinate reductase: dapB (JCM10723_03770).
  (2S,4S)-4-Hydroxy-2,3,4,5-tetrahydrodipicolinate <=> 2,3,4,5-Tetrahydrodipicolinate. 2,3,4,5-Tetrahydrodipicolinate + NADP+ + H2O <=> (2S,4S)-4-Hydroxy-2,3,4,5-tetrahydrodipicolinate + NADPH + H+ (R04199, EC 1.17.1.8). Catalysed by 4-hydroxy-tetrahydrodipicolinate reductase: dapB.
  LL-2,6-Diaminoheptanedioate <=> meso-2,6-Diaminoheptanedioate (R02735, EC 5.1.1.7). Catalysed by diaminopimelate epimerase: dapF (JCM10723_07080).
  N-Acetyl-L-glutamate <=> N-Acetyl-L-glutamate 5-phosphate. ATP + N-Acetyl-L-glutamate <=> ADP + N-Acetyl-L-glutamate 5-phosphate (R02649, EC 2.7.2.8). Catalysed by acetylglutamate kinase: argB (JCM10723_09890).
  N-Acetyl-L-glutamate 5-phosphate <=> N-Acetyl-L-glutamate 5-semialdehyde. N-Acetyl-L-glutamate 5-semialdehyde + Orthophosphate + NADP+ <=> N-Acetyl-L-glutamate 5-phosphate + NADPH + H+ (R03443, EC 1.2.1.38). Catalysed by N-acetyl-gamma-glutamyl-phosphate reductase: argC (JCM10723_08880).
  7-Carboxy-7-carbaguanine <=> 7-Cyano-7-carbaguanine. 2 ATP + Ammonia + 7-Carboxy-7-carbaguanine <=> 2 AMP + 2 Diphosphate + 7-Cyano-7-carbaguanine (R09978, EC 6.3.4.20). Catalysed by 7-cyano-7-deazaguanine synthase: queC (JCM10723_00850).
  (2S)-Lactyl-2-diphospho-5'-guanosine + 7,8-Didemethyl-8-hydroxy-5-deazariboflavin <=> Coenzyme F420-0. 7,8-Didemethyl-8-hydroxy-5-deazariboflavin + (2S)-Lactyl-2-diphospho-5'-guanosine <=> Coenzyme F420-0 + GMP (R09398, EC 2.7.8.28). Catalysed by LPPG:FO 2-phospho-L-lactate transferase: cofD (JCM10723_00170).
  dTMP <=> dTDP. ATP + dTMP <=> ADP + dTDP (R02094, EC 2.7.4.9). Catalysed by dTMP kinase: tmk_1 (JCM10723_01310), tmk_2 (JCM10723_05030).
  L-Tyrosine <=> Tyramine. L-Tyrosine <=> Tyramine + CO2 (R00736, EC 4.1.1.25). Catalysed by tyrosine decarboxylase / aspartate 1-decarboxylase: mfnA (JCM10723_11440).
  L-Tyrosine <=> 3-(4-Hydroxyphenyl)pyruvate. L-Tyrosine + 2-Oxoglutarate <=> 3-(4-Hydroxyphenyl)pyruvate + L-Glutamate (R00734, EC 2.6.1.9). Catalysed by histidinol-phosphate aminotransferase: hisC.
  L-Aspartate <=> beta-Alanine. L-Aspartate <=> beta-Alanine + CO2 (R00489, EC 4.1.1.11). Catalysed by tyrosine decarboxylase / aspartate 1-decarboxylase: mfnA.
  Sirohydrochlorin <=> Nickel-sirohydrochlorin. Sirohydrochlorin + Nickel(2+) <=> Nickel-sirohydrochlorin + 2 H+ (R11626, EC 4.99.1.11). Catalysed by sirohydrochlorin cobalto/nickelchelatase: cfbA.
  O-Phospho-L-serine <=> L-Serine. O-Phospho-L-serine + H2O <=> L-Serine + Orthophosphate (R00582, EC 3.1.3.3). Catalysed by phosphoserine phosphatase: serB (JCM10723_11990).
  Phenylpyruvate <=> L-Phenylalanine. L-Phenylalanine + 2-Oxoglutarate <=> Phenylpyruvate + L-Glutamate (R00694, EC 2.6.1.9). Catalysed by histidinol-phosphate aminotransferase: hisC.
  Ubiquinone + NADH + H+ => Ubiquinol + NAD+. Ubiquinone + NADH + H+ + 4 H+ <=> Ubiquinol + NAD+ + 4 H+ (R11945, EC 7.1.1.2). Catalysed by NADH-quinone oxidoreductase subunit H: nuoH (JCM10723_03300); NADH-quinone oxidoreductase subunit L: nuoL (JCM10723_03340).
  D-Ribose 5-phosphate + D-Glyceraldehyde 3-phosphate + L-Glutamine <=> Pyridoxal phosphate. D-Ribose 5-phosphate + D-Glyceraldehyde 3-phosphate + L-Glutamine <=> Pyridoxal phosphate + L-Glutamate + 3 H2O + Orthophosphate (R10089, EC 4.3.3.6). Catalysed by pyridoxal 5'-phosphate synthase pdxS subunit: pdxS (JCM10723_00630).
  Enolpyruvoyl-2-diphospho-5'-guanosine <=> Dehydro coenzyme F420-0. Enolpyruvoyl-2-diphospho-5'-guanosine + 7,8-Didemethyl-8-hydroxy-5-deazariboflavin <=> GMP + Dehydro coenzyme F420-0 (R12648, EC 2.7.8.28). Catalysed by LPPG:FO 2-phospho-L-lactate transferase: cofD.
  Itaconate <=> Itaconyl-CoA. ATP + Itaconate + CoA <=> ADP + Orthophosphate + Itaconyl-CoA (R02404, EC 6.2.1.5). Catalysed by succinyl-CoA synthetase alpha subunit: sucD; succinyl-CoA synthetase beta subunit: sucC.
  AMP <=> Adenine. AMP + Diphosphate <=> Adenine + 5-Phospho-alpha-D-ribose 1-diphosphate (R00190, EC 2.4.2.7). Catalysed by adenine phosphoribosyltransferase: hpt (JCM10723_07160).
  1-(5'-Phosphoribosyl)-5-amino-4-imidazolecarboxamide <=> 5-Amino-4-imidazolecarboxyamide. 1-(5'-Phosphoribosyl)-5-amino-4-imidazolecarboxamide + Diphosphate <=> 5-Amino-4-imidazolecarboxyamide + 5-Phospho-alpha-D-ribose 1-diphosphate (R04378, EC 2.4.2.7). Catalysed by adenine phosphoribosyltransferase: hpt.
  dUDP <=> dUMP. ATP + dUMP <=> ADP + dUDP (R02098, EC 2.7.4.9). Catalysed by dTMP kinase: tmk_1, tmk_2.
  Links Coenzyme M + 5-Methyl-H4SPT and 2-(Methylthio)ethanesulfonate + Tetrahydrosarcinapterin. 5-Methyl-H4SPT + Coenzyme M + 2 Sodium cation(side 1) <=> Tetrahydrosarcinapterin + 2-(Methylthio)ethanesulfonate + 2 Sodium cation(side 2) (R12291, EC 7.2.1.4). Catalysed by tetrahydromethanopterin S-methyltransferase subunit A: mtrA; tetrahydromethanopterin S-methyltransferase subunit C: mtrC; tetrahydromethanopterin S-methyltransferase subunit D: mtrD; tetrahydromethanopterin S-methyltransferase subunit E: mtrE; tetrahydromethanopterin S-methyltransferase subunit F: mtrF.
  Methylamine <=> N-Methyl-L-glutamate. Methylamine + L-Glutamate <=> Ammonia + N-Methyl-L-glutamate (R01586, EC 2.1.1.21). Catalysed by methylamine---glutamate N-methyltransferase subunit A: JCM10723_08120.
  Glutaminyl-tRNA <=> L-Glutamyl-tRNA(Gln). Glutaminyl-tRNA + L-Glutamate + Orthophosphate + ADP <=> L-Glutamyl-tRNA(Gln) + L-Glutamine + ATP + H2O (R03905, EC 6.3.5.7). Catalysed by aspartyl-tRNA(Asn)/glutamyl-tRNA(Gln) amidotransferase subunit B: gatB (JCM10723_09420); glutamyl-tRNA(Gln) amidotransferase subunit E: gatE (JCM10723_02080).

Modules complete in this genome:
  Coenzyme M biosynthesis (M00358)
  Methanogenesis, CO2 => methane (M00567)
  C5 isoprenoid biosynthesis, mevalonate pathway, archaea (M00849)
  Thiamine biosynthesis, archaea, AIR (+ NAD+) => TMP/TPP (M00896)
